iIS312_Epimastigote (SBRG/bigg_models_data), a genome-scale metabolic model of an organism or community that the file does not name: subsystems with one or two reactions

Glycine, Serine, and Threonine Metabolism
1. glycineC-acetyltransferase (GLYATm), EC 2.3.1.29, 2.3.1.37
   Acetyl-CoA + Glycine <=> L-2-Amino-3-oxobutanoate + CoA  (mitochondria)
   Genes: TCDM_09537
2. L-threoninedehydrogenase,mitochondrion (THRDm)
   NAD+ + thr DASH L m => L-2-Amino-3-oxobutanoate + H+ + NADH  (mitochondria)
   Genes: TCDM_01461

Alanine and Aspartate Metabolism
1. aspartatetransaminase (ASPTA1)
   2-Oxoglutarate + asp DASH L c <=> glu DASH L c + Oxaloacetate  (cytosol)
   Genes: TCDM_00869 or TCDM_03633
2. aspartatetransaminase (ASPTA1m)
   2-Oxoglutarate + asp DASH L m <=> glu DASH L m + Oxaloacetate  (mitochondria)
   Genes: TCDM_00869 or TCDM_03633

*Caprolactam Degradation
1. 3-hydroxyacyl-CoA dehydrogenase (HACOADm)
   3 Hydroxy 2 methylpropanoate + NAD+ <=> H+ + S Methylmalonate semialdehyde + NADH  (mitochondria)
   Genes: TCDM_04758

*Citrate Cycle (TCA)
1. Succinyl CoA synthetase (GDP-forming), mitochondrial (SUCOGDPm)
   CoA + GTP + Succinate <=> GDP + Phosphate + Succinyl-CoA  (mitochondria)
   Genes: TCDM_04788
2. malate dehydrogenase (MDH), EC 1.1.1.299, 1.1.1.37
   mal DASH L c + NAD+ <=> H+ + NADH + Oxaloacetate  (cytosol)
   Genes: TCDM_07857

*Fatty Acid Synthesis
1. stearoyl-CoA desaturase (n-C18:0CoA -> n-C18:1CoA) (DESAT180_9)
   H+ + NADPH + O2 + Stearyl CoA n C180CoA => 2 H2O + NADP+ + Oleoyl CoA n C1819CoA  (cytosol)
   Genes: TCDM_09345 or TCDM_09541
2. acetyl-CoA carboxylase (ACCOACrm), EC 6.4.1.2
   Acetyl-CoA + ATP C10H12N5O13P3 + Bicarbonate <=> ADP C10H12N5O10P2 + H+ + Malonyl CoA + Phosphate  (mitochondria)
   Genes: TCDM_08578

*Glycerolipid Metabolism
1. alcohol dehydrogenase (glycerol) (ALCD19), EC 1.1.1.21, 1.1.1.72
   D Glyceraldehyde + H+ + NADH <=> Glycerol + NAD+  (cytosol)
   Genes: TCDM_02375
2. dihydroxyacetone kinase (DHAK), EC 2.7.1.29
   ATP C10H12N5O13P3 + Dihydroxyacetone => ADP C10H12N5O10P2 + Dihydroxyacetone phosphate + H+  (cytosol)
   Genes: TCDM_00153

*Histidine Metabolism
1. Histidyl-tRNA synthetase (HISTRS), EC 6.1.1.21
   ATP C10H12N5O13P3 + L Histidine + tRNA His HOX => AMP C10H12N5O7P + L Histidyl tRNA His + Diphosphate  (cytosol)
   Genes: TCDM_08465

*Lysine Biosynthesis
1. Lysyl-tRNA synthetase (LYSTRS), EC 6.1.1.6
   ATP C10H12N5O13P3 + L Lysine + tRNA Lys HOX => AMP C10H12N5O7P + L Lysine tRNA Lys + Diphosphate  (cytosol)
   Genes: TCDM_06264 or TCDM_08178

*Nicotinate and Nicotinamide Metabolism
1. NAD kinase (NADK), EC 2.7.1.23
   ATP C10H12N5O13P3 + NAD+ => ADP C10H12N5O10P2 + H+ + NADP+  (cytosol)
   Genes: TCDM_01819
2. nicotinate phosphoribosyltransferase (NCTPPRT)
   Nicotinate D ribonucleotide + Diphosphate => H+ + Nicotinate + 5-Phospho-alpha-D-ribose 1-diphosphate  (cytosol)
   Genes: TCDM_04910 Closed in the default model.

*Nitrogen metabolism
1. Nitrate reductase (NO3R)
   H2O + NAD+ + Nitrite => H+ + NADH + Nitrate  (cytosol)
   Genes: TCDM_08466

*Oxidative phosphorylation
1. calcium transport via ABC system (CA2abc), EC 3.6.3, 3.6.3.8
   ATP C10H12N5O13P3 [cytosol] + Calcium [extracellular_space] + H2O [cytosol] => ADP C10H12N5O10P2 [cytosol] + Calcium [cytosol] + H+ [cytosol] + Phosphate [cytosol]
   Genes: TCDM_01713 or TCDM_04904 or TCDM_06126

*Pentose and Glucuronate Interconversions
1. L-ribulokinase (L-ribulose) (RBLKg)
   ATP C10H12N5O13P3 + L Ribulose => ADP C10H12N5O10P2 + H+ + L Ribulose 5 phosphate  (glycosome)
   Genes: TCDM_01240

*Pentose Phosphate Pathway
1. Deoxyribokinase (DRBKr)
   ATP C10H12N5O13P3 + Deoxyribose <=> 2 Deoxy D ribose 5 phosphate + ADP C10H12N5O10P2 + H+  (cytosol)
   Genes: TCDM_01953

*Phenylalanine, Tyrosine, Tryptophan biosynthesis
1. Phenylalanyl-tRNA synthetase (PHETRS), EC 6.1.1.20
   ATP C10H12N5O13P3 + L Phenylalanine + tRNA Phe HOX => AMP C10H12N5O7P + L Phenylalanyl tRNA Phe + Diphosphate  (cytosol)
   Genes: TCDM_04396 or TCDM_04472
2. Tyrosyl-tRNA synthetase (TYRTRS), EC 6.1.1.1
   ATP C10H12N5O13P3 + tRNA Tyr HOX + L Tyrosine => AMP C10H12N5O7P + Diphosphate + L Tyrosyl tRNA Tyr  (cytosol)
   Genes: TCDM_06724

*Pyruvate metabolism
1. acetyl-CoA synthetase (ACSm), EC 6.2.1.1
   Acetate + ATP C10H12N5O13P3 + CoA => Acetyl-CoA + AMP + Diphosphate  (mitochondria)
   Genes: TCDM_08350
2. acetyl-CoA synthase (propionate) (ACS2m)
   ATP C10H12N5O13P3 + CoA + Propionate => AMP + Propanoyl CoA + Diphosphate  (mitochondria)
   Genes: TCDM_08350

*Streptomycin Biosynthesis
1. myo-Inositol-1-phosphate synthase (MI1PSB)
   g6p DASH B c => 1D myo Inositol 1 phosphate  (cytosol)
   Genes: TCDM_08270

*Urea Cycle
1. glutamate-5-semialdehyde dehydrogenase (G5SDr)
   L Glutamate 5 phosphate + H+ + NADPH <=> L Glutamate 5 semialdehyde + NADP+ + Phosphate  (cytosol)
   Genes: TCDM_02659
2. agmatinase (AGMT), EC 3.5.3.11
   Agmatine + H2O => Putrescine + Urea  (cytosol)
   Genes: TCDM_10701

*Tyrosine Metabolism
1. aspartate transaminase, mitochondrial (ASPTA5m)
   2-Oxoglutarate + L Tyrosine <=> 3 4 Hydroxyphenyl pyruvate + glu DASH L m  (mitochondria)
   Genes: TCDM_00869 or TCDM_03633

Biomass
1. Biomass_t_cruzi
   1.241 3-Phospho-D-glycerate + 2.097 Acetyl-CoA + 1.236 2-Oxoglutarate + 0.4281 ala DASH L c + 0.2557 L Arginine + 0.0932 L Asparagine + 0.1728 asp DASH L c + 35.115 ATP C10H12N5O13P3 + 0.0672 L Cysteine + 0.397 D-Erythrose 4-phosphate + 0.0565 Ergosterol + 0.428 Glyceraldehyde 3-phosphate + 0.712 g6p DASH B c + 0.1458 L Glutamine + 0.2134 glu DASH L c + 0.2297 Glycine + 0.1023 GMP + 33.475 H2O + 0.096 L Histidine + 0.106 L Isoleucine + 0.3271 L Leucine + 0.1184 L Lysine + 0.0804 L Methionine + 3.015 NAD+ + 14.405 NADPH + 8.066 Ammonium + 1.785 Oxaloacetate + 0.642 Phosphoenolpyruvate + 0.1049 L Phenylalanine + 0.2059 pro DASH L c + 2.994 Pyruvate + 0.445 Alpha-D-Ribose 5-phosphate + 0.3193 L Serine + 0.2134 thr DASH L c + 0.0593 UMP + 0.255 L Valine => 35.115 ADP C10H12N5O10P2 + 2.852 CO2 + 2.097 CoA + 33.475 H+ + 3.015 NADH + 14.405 NADP+ + 33.475 Phosphate  (cytosol)